Pentose phosphate pathway in Flavobacterium johnsoniae UW101
Subsystem of KBase model GCF_000016645.1, a genome-scale metabolic model of Flavobacterium johnsoniae UW101. It holds 13 reactions and 15 genes.
The model file names no subsystems; reactions are grouped by the subsystem or pathway that their identifiers have in BiGG, VMH, KEGG or MetaCyc, so a group may be only a fragment of its pathway.

reaction | equation | compartment | EC | gene rule | PMID
ATP:D-ribose 5-phosphotransferase | ATP + D-Ribose ⇌ ADP + H+ + ribose-5-phosphate | cytosol | 2.7.1.15 | FJOH_RS05885 | -
D-ribose-5-phosphate aldose-ketose-isomerase | ribose-5-phosphate ⇌ D-Ribulose5-phosphate | cytosol | 5.3.1.6 | rpiB | -
D-Ribulose-5-phosphate 3-epimerase | D-Ribulose5-phosphate ⇌ D-Xylulose5-phosphate | cytosol | 5.1.3.1 | rpe | -
Sedoheptulose-7-phosphate:D-glyceraldehyde-3-phosphate glycolaldehyde transferase | Glyceraldehyde3-phosphate + Sedoheptulose7-phosphate ⇌ ribose-5-phosphate + D-Xylulose5-phosphate | cytosol | 2.2.1.1 | FJOH_RS00290 or FJOH_RS00285 | -
ATP:D-ribose-5-phosphate diphosphotransferase | ATP + ribose-5-phosphate ⇌ AMP + H+ + PRPP | cytosol | 2.7.6.1 | FJOH_RS05860 and prs | -
ATP:2-dehydro-3-deoxy-D-gluconate 6-phosphotransferase | ATP + 2-keto-3-deoxygluconate ⇌ ADP + H+ + 2-Keto-3-deoxy-6-phosphogluconate | cytosol | 2.7.1.178, 2.7.1.45 | FJOH_RS22035 | -
2-dehydro-3-deoxy-D-gluconate-6-phosphate D-glyceraldehyde-3-phosphate-lyase | 2-Keto-3-deoxy-6-phosphogluconate ⇌ Pyruvate + Glyceraldehyde3-phosphate | cytosol | 4.1.2.-, 4.1.2.14 | FJOH_RS22030 and FJOH_RS03515 | -
sedoheptulose-7-phosphate:D-glyceraldehyde-3-phosphate glyceronetransferase | Glyceraldehyde3-phosphate + Sedoheptulose7-phosphate ⇌ D-fructose-6-phosphate + D-Erythrose4-phosphate | cytosol | 2.2.1.2 | fsa and fsa | -
2-deoxy-D-ribose-5-phosphate acetaldehyde-lyase (D-glyceraldehyde-3-phosphate-forming) | deoxyribose-5-phosphate ⇌ Acetaldehyde + Glyceraldehyde3-phosphate | cytosol | 4.1.2.4 | deoC | -
Deoxyribokinase | ADP + H+ + deoxyribose-5-phosphate ⇌ ATP + Thyminose | cytosol | 2.7.1.15 | FJOH_RS05885 | -
beta-D-Glucose-6-phosphate:NADP+ 1-oxoreductase | NADP + beta-D-Glucose 6-phosphate ⇌ NADPH + H+ + 6-phospho-D-glucono-1-5-lactone | cytosol | 1.1.1.49 | zwf | -
6-Phospho-D-glucono-1,5-lactone lactonohydrolase | H2O + 6-phospho-D-glucono-1-5-lactone → H+ + 6-Phospho-D-gluconate | cytosol | 3.1.1.31 | pgl | -
6-Phospho-D-gluconate:NADP+ 2-oxidoreductase (decarboxylating) | NADP + 6-Phospho-D-gluconate → NADPH + CO2 + D-Ribulose5-phosphate | cytosol | 1.1.1.351, 1.1.1.44 | gndA | -